O-Antigen nucleotide sugar biosynthesis - Burkholderia thailandensis 2002721723
KEGG pathway btq00541
Organism: Burkholderia thailandensis 2002721723 (Prokaryotes > Bacteria > Betaproteobacteria > Burkholderia)
Genes are placed on KEGG's reference pathway by orthology. The organism may not use every step.
Class: Metabolism > Glycan biosynthesis and metabolism

## dTDP-L-Rha biosynthesis, Glc-1P => dTDP-L-Rha (module M00793, complete in this genome)
1) D-Glucose 1-phosphate => dTDP-glucose. dTTP + D-Glucose 1-phosphate <=> Diphosphate + dTDP-glucose (R02328, EC 2.7.7.24). Catalysed by glucose-1-phosphate thymidylyltransferase: rfbA (BTQ_2452).
2) dTDP-glucose => dTDP-4-oxo-6-deoxy-D-glucose. dTDP-glucose <=> dTDP-4-oxo-6-deoxy-D-glucose + H2O (R06513, EC 4.2.1.46). Catalysed by dTDP-glucose 4,6-dehydratase: rfbB (BTQ_2453).
3) dTDP-4-oxo-6-deoxy-D-glucose <=> dTDP-4-dehydro-beta-L-rhamnose (R06514, EC 5.1.3.13). Catalysed by dTDP-4-dehydrorhamnose 3,5-epimerase: rfbC (BTQ_2451).
4) dTDP-4-dehydro-beta-L-rhamnose => dTDP-L-rhamnose. dTDP-L-rhamnose + NADP+ <=> dTDP-4-dehydro-beta-L-rhamnose + NADPH + H+ (R02777, EC 1.1.1.133). Catalysed by dTDP-4-dehydrorhamnose reductase: rfbD (BTQ_2450).

## GDP-D-Rha4N biosynthesis, Fru-6P => GDP-D-Rha4N (module M01006, complete in this genome)
1) D-Fructose 6-phosphate => D-Mannose 6-phosphate. D-Mannose 6-phosphate <=> D-Fructose 6-phosphate (R00772, EC 5.3.1.8). Catalysed by mannose-1-phosphate guanylyltransferase / mannose-6-phosphate isomerase: BTQ_2610, BTQ_3836, BTQ_544.
2) D-Mannose 6-phosphate <=> D-Mannose 1-phosphate (R01818, EC 5.4.2.8). Catalysed by phosphomannomutase / phosphoglucomutase: BTQ_2433.
3) D-Mannose 1-phosphate <=> GDP-mannose. GTP + D-Mannose 1-phosphate <=> Diphosphate + GDP-mannose (R00885, EC 2.7.7.13). Catalysed by mannose-1-phosphate guanylyltransferase / mannose-6-phosphate isomerase: BTQ_2610, BTQ_3836, BTQ_544.
4) GDP-mannose => GDP-4-dehydro-6-deoxy-D-mannose. GDP-mannose <=> GDP-4-dehydro-6-deoxy-D-mannose + H2O (R00888, EC 4.2.1.47). Catalysed by GDPmannose 4,6-dehydratase: gmd (BTQ_3982), gmd (BTQ_2603).
5) GDP-4-dehydro-6-deoxy-D-mannose => GDP-4-amino-4,6-dideoxy-alpha-D-mannose. GDP-4-amino-4,6-dideoxy-alpha-D-mannose + 2-Oxoglutarate <=> GDP-4-dehydro-6-deoxy-D-mannose + L-Glutamate (R10460, EC 2.6.1.102). Catalysed by perosamine synthetase: BTQ_5262.

## GDP-6-deoxy-Tal biosynthesis, GDP-Man => GDP-6-deoxy-Tal (module M01019, complete in this genome)
1) GDP-mannose => GDP-4-dehydro-6-deoxy-D-mannose. Reaction R00888 (gmd), as in step 4 of module M01006.
2) GDP-4-dehydro-6-deoxy-D-mannose => GDP-6-deoxy-D-talose. GDP-6-deoxy-D-talose + NAD+ <=> GDP-4-dehydro-6-deoxy-D-mannose + NADH + H+ (R03396, EC 1.1.1.135). Catalysed by GDP-6-deoxy-D-talose 4-dehydrogenase: BTQ_2602, BTQ_3980. Alternatively: GDP-6-deoxy-D-talose + NADP+ <=> GDP-4-dehydro-6-deoxy-D-mannose + NADPH + H+ (R03398, EC 1.1.1.135). Catalysed by GDP-6-deoxy-D-talose 4-dehydrogenase: BTQ_2602, BTQ_3980.

## CDP-Tyv biosynthesis, Glc-1P => CDP-Par => CDP-Tyv (module M01029, partly present)
1) D-Glucose 1-phosphate <=> CDP-glucose. CTP + D-Glucose 1-phosphate <=> Diphosphate + CDP-glucose (R00956, EC 2.7.7.33). Catalysed by glucose-1-phosphate cytidylyltransferase: rfbF (BTQ_5265).
2) CDP-glucose => CDP-4-dehydro-6-deoxy-D-glucose. CDP-glucose <=> CDP-4-dehydro-6-deoxy-D-glucose + H2O (R02426, EC 4.2.1.45). Catalysed by CDP-glucose 4,6-dehydratase: rfbG (BTQ_5264).
3) CDP-4-dehydro-6-deoxy-D-glucose => CDP-4-dehydro-3,6-dideoxy-D-glucose. CDP-4-dehydro-3,6-dideoxy-D-glucose + NAD+ + H2O <=> CDP-4-dehydro-6-deoxy-D-glucose + NADH + H+ (R03391, EC 1.17.1.1). Catalysed by CDP-4-dehydro-6-deoxyglucose reductase, E3: BTQ_812; CDP-4-dehydro-6-deoxyglucose reductase, E1: ddhC (BTQ_5263). Alternatively: CDP-4-dehydro-3,6-dideoxy-D-glucose + NADP+ + H2O <=> CDP-4-dehydro-6-deoxy-D-glucose + NADPH + H+ (R03392, EC 1.17.1.1). Catalysed by CDP-4-dehydro-6-deoxyglucose reductase, E3: BTQ_812; CDP-4-dehydro-6-deoxyglucose reductase, E1: ddhC.
4) CDP-4-dehydro-3,6-dideoxy-D-glucose => CDP-3,6-dideoxy-D-glucose. Reaction R04265. No gene is listed for this step.
5) CDP-3,6-dideoxy-D-glucose <=> CDP-3,6-dideoxy-D-mannose. Reaction R04266. No gene is listed for this step.

## Further reactions
UDP-glucose => UDP-glucuronate. UDP-glucose + H2O + 2 NAD+ <=> UDP-glucuronate + 2 NADH + 2 H+ (R00286, EC 1.1.1.22). Catalysed by UDPglucose 6-dehydrogenase: BTQ_3838, BTQ_2278.
UDP-N-acetyl-alpha-D-glucosamine <=> UDP-N-acetyl-D-mannosamine (R00420, EC 5.1.3.14). Catalysed by UDP-N-acetylglucosamine 2-epimerase (non-hydrolysing): BTQ_3635.
D-Glucose 1-phosphate <=> UDP-glucose. UTP + D-Glucose 1-phosphate <=> Diphosphate + UDP-glucose (R00289, EC 2.7.7.9). Catalysed by UTP--glucose-1-phosphate uridylyltransferase: galU (BTQ_1390), galU (BTQ_2571), galU (BTQ_3989).
N-Acetyl-alpha-D-glucosamine 1-phosphate => UDP-N-acetyl-alpha-D-glucosamine. UTP + N-Acetyl-alpha-D-glucosamine 1-phosphate <=> Diphosphate + UDP-N-acetyl-alpha-D-glucosamine (R00416, EC 2.7.7.23). Catalysed by bifunctional UDP-N-acetylglucosamine pyrophosphorylase / glucosamine-1-phosphate N-acetyltransferase: glmU (BTQ_314).

## Other genes on the map
galE (BTQ_2437): UDP-glucose 4-epimerase [K01784; EC 5.1.3.2]

## Modules complete in this genome
CMP-KDO biosynthesis, ribulose-5P => CMP-KDO (M00063)
ADP-LDmanHep biosynthesis, sedoheptulose-7P => ADP-LDmanHep (M00064)
dTDP-L-Rha biosynthesis, Glc-1P => dTDP-L-Rha (M00793)
GDP-D-Rha4N biosynthesis, Fru-6P => GDP-D-Rha4N (M01006)
GDP-6-deoxy-Tal biosynthesis, GDP-Man => GDP-6-deoxy-Tal (M01019)
